PmegMOA_fromBsubt (HSalasPedr/TFM_HugoSalas): Pyruvate metabolism
Organism: Bacillus subtilis subsp. subtilis str. 168
3 reactions and 3 genes.
The model file names no subsystems; reactions are grouped by the subsystem or pathway that their identifiers have in BiGG, VMH, KEGG or MetaCyc, so a group may be only a fragment of its pathway.

- Acetate + ATP <=> Acetyl phosphate + ADP in the cytosol. Acetate kinase (EC 2.7.2.1, 2.7.2.15), encoded by ackA.
- Acetyl-CoA + Phosphate <=> Acetyl phosphate + Coenzyme A in the cytosol. Phosphotransacetylase (EC 2.3.1.8), encoded by pta.
- Acetate + ATP + Coenzyme A => Acetyl-CoA + AMP + Diphosphate in the cytosol. Acetyl-CoA synthetase (EC 6.2.1.1), encoded by acsA.

Genes: ackA, acsA, pta